ala,asp,glu metabolism in an organism or community that the file does not name
Subsystem of new_model_v2 (LewisLabUCSD/celegans_reconciliation), a genome-scale metabolic model of an organism or community that the file does not name. It holds 20 reactions and 19 genes.

1. Succinate-semialdehyde dehydrogenase (SSAL_c), EC 1.2.1.24
   H2O + Succinic semialdehyde + NAD+ <=> 2 H+ + NADH + Succinate  (cytosol)
   Genes: F45H10.1
   Note: proteins: F45H10.1

2. Glutaminase (GLUN_m), EC 3.5.1.2
   H2O + L-glutamine <=> ammonia + H+ + L-glutamate  (mitochondrion)
   Genes: DH11.1
   Note: proteins: DH11.1

3. glutamate dehydrogenase (GLUD_m), EC 1.4.1.2
   H2O + L-glutamate + NAD+ <=> 2-Oxoglutarate + ammonia + 2 H+ + NADH  (mitochondrion)
   Genes: ZK829.4
   Note: proteins: ZK829.4

4. Alanine aminotransferase (ALATA_L_m), EC 2.6.1.2
   2-Oxoglutarate + L-alanine <=> L-glutamate + Pyruvate  (mitochondrion)
   Genes: C32F10.8
   Note: proteins: MONOMER909-4504

5. Glutamate decarboxylase (GLUDC_m), EC 4.1.1.15
   H+ + L-glutamate <=> CO2 + 4-Aminobutanoate  (mitochondrion)
   Genes: Y37D8A.23
   Note: proteins: MONOMER909-2528

6. RXN_6902_m, EC 2.6.1.19
   4-Aminobutanoate + Pyruvate <=> Succinic semialdehyde + L-alanine  (mitochondrion)
   Genes: K04D7.3
   Note: proteins: K04D7.3

7. Succinate-semialdehyde dehydrogenase (SSAL_m), EC 1.2.1.24
   H2O + Succinic semialdehyde + NAD+ <=> 2 H+ + NADH + Succinate  (mitochondrion)
   Genes: F45H10.1
   Note: proteins: F45H10.1

8. 4-aminobutyrate aminotransferase (ABTA_m), EC 2.6.1.19
   2-Oxoglutarate + 4-Aminobutanoate <=> Succinic semialdehyde + L-glutamate  (mitochondrion)
   Genes: K04D7.3
   Note: proteins: K04D7.3

9. glutamate dehydrogenase (NADP+) (GLUDy_m), EC 1.4.1.4
   H2O + L-glutamate + NADP+ <=> 2-Oxoglutarate + ammonia + 2 H+ + NADPH  (mitochondrion)
   Genes: ZK829.4
   Note: proteins: ZK829.4

10. glutamate dehydrogenase (GLUD_c), EC 1.4.1.2
   H2O + L-glutamate + NAD+ <=> 2-Oxoglutarate + ammonia + 2 H+ + NADH  (cytosol)
   Genes: ZK829.4
   Note: proteins: ZK829.4

11. glutamate synthase (NADH) (GLUS_c), EC 1.4.1.14
   2 L-glutamate + NAD+ <=> 2-Oxoglutarate + H+ + L-glutamine + NADH  (cytosol)
   Genes: W07E11.1
   Note: proteins: W07E11.1

12. glutamate synthase (NADPH) (GLUSy_c), EC 1.4.1.13
   2-Oxoglutarate + H+ + L-glutamine + NADPH => 2 L-glutamate + NADP+  (cytosol)
   Genes: W07E11.1
   Note: proteins: W07E11.1

13. Glutamate--ammonia ligase (GLNS_c), EC 6.3.1.2
   ammonia + L-glutamate + ATP => Phosphate + H+ + L-glutamine + ADP  (cytosol)
   Genes: (Y105C5B.28) or (C45B2.5) or (F26D10.10) or (C28D4.3) or (K03H1.1) or (K03H1.1) or (K03H1.1)
   Note: proteins: MONOMER909-1762, C45B2.5, F26D10.10, C28D4.3, K03H1.1

14. asparagine synthetase (glutamine-hydrolysing) (ASNS1_c), EC 6.3.5.4
   H2O + L-glutamine + L-aspartate + ATP => Diphosphate + 2 H+ + L-asparagine + L-glutamate + AMP  (cytosol)
   Genes: (M02D8.4) or (F25G6.6)
   Note: proteins: MONOMER909-479, F25G6.6

15. Asparaginase (ASNN_c), EC 3.5.1.1
   H2O + L-asparagine <=> ammonia + H+ + L-aspartate  (cytosol)
   Genes: C27A7.5
   Note: proteins: MONOMER909-1255

16. aspartate racemase (ASPARTATE_RACEMASE_RXN_c), EC 5.1.1.13
   L-aspartate => D-aspartate  (cytosol)

17. D-aspartate oxidase (DASPO1p_c), EC 1.4.3.1
   H2O + D-aspartate + O2 => Oxaloacetate + Hydrogen peroxide + ammonia + H+  (cytosol)
   Genes: (C47A10.5) or (F18E3.7)
   Note: proteins: C47A10.5, MONOMER909-1480

18. Alanine aminotransferase (ALATA_L_c), EC 2.6.1.2
   2-Oxoglutarate + L-alanine <=> L-glutamate + Pyruvate  (cytosol)
   Genes: C32F10.8
   Note: proteins: MONOMER909-4504

19. Glutaminase (GLUN_c), EC 3.5.1.2
   H2O + L-glutamine <=> ammonia + H+ + L-glutamate  (cytosol)
   Genes: (C09F9.3) or (DH11.1) or (F30F8.2)
   Note: proteins: MONOMER909-3229, DH11.1, F30F8.2

20. glutamate dehydrogenase (NADP+) (GLUDy_c), EC 1.4.1.4
   H2O + L-glutamate + NADP+ <=> 2-Oxoglutarate + ammonia + 2 H+ + NADPH  (cytosol)
   Genes: ZK829.4
   Note: proteins: ZK829.4